modelGb1_bin17 (Angione-Lab/XTREAM-WP2-metabolic-modelling): Transport
Organism: an organism or community that the file does not name
32 reactions and 11 genes.
The model file names no subsystems; reactions are grouped by the subsystem or pathway that their identifiers have in BiGG, VMH, KEGG or MetaCyc, so a group may be only a fragment of its pathway.

1. N acetyl D mannosamine proton symport (ACMANAt2)
   N-Acetyl-D-mannosamine [extracellular space] + H+ [extracellular space] -> N-Acetyl-D-mannosamine [cytosol] + H+ [cytosol]

2. Acetate reversible transport via proton symport (ACt2r_1)
   Acetate [cytosol] + H+ [extracellular space] -> Acetate [extracellular space] + H+ [cytosol]

3. Citrate transport in via Ni complex (CITt12)
   Citrate [extracellular space] + H+ [extracellular space] + Nickel [extracellular space] -> Citrate [cytosol] + H+ [cytosol] + Nickel [cytosol]

4. CMP transport inout via proton symport (CMPt6)
   CMP [extracellular space] + H+ [extracellular space] -> CMP [cytosol] + H+ [cytosol]

5. COAt
   CoA [extracellular space] <-> CoA [cytosol]

6. Dipeptide transport via ABC system  gly glu (DIPEPabc10)
   ATP [cytosol] + Gly glu L [extracellular space] + H2O [cytosol] -> ADP [cytosol] + Gly glu L [cytosol] + H+ [cytosol] + Phosphate [cytosol]
   Genes: NODE_5658_length_8460_cov_13_381202

7. Dipeptide transport via ABC system  cgly (DIPEPabc15)
   ATP [cytosol] + Cys Gly [extracellular space] + H2O [cytosol] -> ADP [cytosol] + Cys Gly [cytosol] + H+ [cytosol] + Phosphate [cytosol]
   Genes: NODE_5658_length_8460_cov_13_381202

8. Dipeptide transport via ABC system  ala glu (DIPEPabc3)
   Ala L glu L [extracellular space] + ATP [cytosol] + H2O [cytosol] -> ADP [cytosol] + Ala L glu L [cytosol] + H+ [cytosol] + Phosphate [cytosol]
   Genes: NODE_5658_length_8460_cov_13_381202

9. Dipeptide transport via ABC system  gly asn (DIPEPabc8)
   ATP [cytosol] + Gly asn L [extracellular space] + H2O [cytosol] -> ADP [cytosol] + Gly asn L [cytosol] + H+ [cytosol] + Phosphate [cytosol]
   Genes: NODE_5658_length_8460_cov_13_381202

10. D-Galactarate transport (transport mechanism unknown - evidence from biolog data) (GALCT_D_Et)
   D-Galactarate [extracellular space] <-> D-Galactarate [cytosol]

11. D-glucose transport via ABC system (GLCabc), EC 3.6.3.17
   ATP [cytosol] + D-Glucose [extracellular space] + H2O [cytosol] -> ADP [cytosol] + D-Glucose [cytosol] + H+ [cytosol] + Phosphate [cytosol]
   Genes: NODE_5988_length_8166_cov_13_964986 or (NODE_11233_length_5818_cov_14_689398 and NODE_13503_length_5265_cov_12_935509) or (NODE_13503_length_5265_cov_12_935509 and NODE_5988_length_8166_cov_13_964986)

12. GMP transport inout via proton symport (GMPt6)
   GMP [extracellular space] + H+ [extracellular space] -> GMP [cytosol] + H+ [cytosol]

13. Glutathione transport (GTHRDt2_1)
   ATP [cytosol] + Reduced glutathione [extracellular space] + H2O [cytosol] -> ADP [cytosol] + Reduced glutathione [cytosol] + H+ [cytosol] + Phosphate [cytosol]
   Genes: NODE_909_length_20471_cov_13_774001

14. H2s transport (diffusion) (H2St1)
   Hydrogen sulfide [cytosol] <-> Hydrogen sulfide [extracellular space]
   Genes: none (spontaneous)

15. Maltose transport via ABC system (MALTabc), EC 3.6.3.19
   ATP [cytosol] + H2O [cytosol] + Maltose [extracellular space] -> ADP [cytosol] + H+ [cytosol] + Maltose [cytosol] + Phosphate [cytosol]
   Genes: NODE_111_length_48410_cov_12_907765 or NODE_5988_length_8166_cov_13_964986 or (NODE_11233_length_5818_cov_14_689398 and NODE_13503_length_5265_cov_12_935509) or (NODE_13503_length_5265_cov_12_935509 and NODE_5988_length_8166_cov_13_964986)

16. D-Malate transport (transport mechanism unknown - evidence from biolog data) (MAL_D_Et)
   D-Malate [extracellular space] <-> D-Malate [cytosol]

17. Namalate symporter (MALt4)
   L-Malate [extracellular space] + Sodium [extracellular space] -> L-Malate [cytosol] + Sodium [cytosol]

18. Manganese transport via ABC system (MNabc), EC 3.6.3.35
   ATP [cytosol] + H2O [cytosol] + Manganese [extracellular space] -> ADP [cytosol] + H+ [cytosol] + Manganese [cytosol] + Phosphate [cytosol]
   Genes: NODE_903_length_20548_cov_13_344459

19. Putrescine transport via ABC system (PTRCabc), EC 3.6.3.31
   ATP [cytosol] + H2O [cytosol] + Putrescine [extracellular space] -> ADP [cytosol] + H+ [cytosol] + Phosphate [cytosol] + Putrescine [cytosol]
   Genes: NODE_27182_length_3524_cov_15_512540

20. Riboflavin transport in via proton symport (RIBFLVt2)
   H+ [extracellular space] + Riboflavin C17H20N4O6 [extracellular space] -> H+ [cytosol] + Riboflavin C17H20N4O6 [cytosol]

21. D-ribose transport via ABC system (RIBabc), EC 3.6.3.17
   ATP [cytosol] + H2O [cytosol] + D-Ribose [extracellular space] -> ADP [cytosol] + H+ [cytosol] + Phosphate [cytosol] + D-Ribose [cytosol]
   Genes: NODE_5988_length_8166_cov_13_964986 or (NODE_11233_length_5818_cov_14_689398 and NODE_13503_length_5265_cov_12_935509) or (NODE_13503_length_5265_cov_12_935509 and NODE_5988_length_8166_cov_13_964986)

22. L-Rhamnose transport (transport mechanism unknown - evidence from biolog data) (RMN_Et)
   L-Rhamnose [extracellular space] <-> L-Rhamnose [cytosol]

23. L-rhamnose transport (ATP-dependent) (RMNabc)
   ATP [cytosol] + H2O [cytosol] + L-Rhamnose [extracellular space] -> ADP [cytosol] + H+ [cytosol] + Phosphate [cytosol] + L-Rhamnose [cytosol]
   Genes: NODE_5658_length_8460_cov_13_381202 and NODE_8814_length_6645_cov_13_237026

24. D-tartrate transport (transport mechanism unknown - evidence from biolog data) (TARTR_D_Et)
   D-tartrate [extracellular space] <-> D-tartrate [cytosol]

25. Tartrate/succinate antiporter (TARTRt7)
   Succinate [cytosol] + L-tartrate [extracellular space] <-> Succinate [extracellular space] + L-tartrate [cytosol]

26. L threonine reversible transport via proton symport (THRt2r)
   H+ [extracellular space] + L-Threonine [extracellular space] -> H+ [cytosol] + L-Threonine [cytosol]

27. Trehalose  transport via ABC system (TREabc)
   ATP [cytosol] + H2O [cytosol] + Trehalose [extracellular space] -> ADP [cytosol] + H+ [cytosol] + Phosphate [cytosol] + Trehalose [cytosol]
   Genes: NODE_11233_length_5818_cov_14_689398 and NODE_13503_length_5265_cov_12_935509

28. L tryptophan reversible transport via proton symport (TRPt2r)
   H+ [extracellular space] + L-Tryptophan [extracellular space] -> H+ [cytosol] + L-Tryptophan [cytosol]

29. D-xylose transport via ABC system (XYLabc)
   ATP [cytosol] + H2O [cytosol] + D-Xylose [extracellular space] -> ADP [cytosol] + H+ [cytosol] + Phosphate [cytosol] + D-Xylose [cytosol]
   Genes: NODE_10320_length_6093_cov_13_702551 or (NODE_5658_length_8460_cov_13_381202 and NODE_8814_length_6645_cov_13_237026)

30. Facilitated diffusion (r0963)
   Folate [extracellular space] -> Folate [cytosol]

31. Copper transport via ABC system (Cuabc), EC 3.6.3.4
   ATP [cytosol] + Copper [extracellular space] + H2O [cytosol] -> ADP [cytosol] + Copper [cytosol] + H+ [cytosol] + Phosphate [cytosol]
   Genes: NODE_865_length_20952_cov_13_402354

32. Copper export via ATPase (Cut1), EC 3.6.3.4
   ATP [cytosol] + Copper [cytosol] + H2O [cytosol] -> ADP [cytosol] + Copper [extracellular space] + H+ [cytosol] + Phosphate [cytosol]
   Genes: NODE_865_length_20952_cov_13_402354